# Microbial metabolism in diverse environments - Bartonella tribocorum CIP 105476
KEGG pathway btr01120
Organism: Bartonella tribocorum CIP 105476 (Prokaryotes > Bacteria > Alphaproteobacteria > Bartonella)
Derived from the reference map by orthology, which does not show that the pathway is active here.
Class: Pathway map

[Pentose phosphate pathway, non-oxidative phase, fructose-6P => ribose-5P (module M00007, complete in this genome)]
1) D-Fructose 6-phosphate + D-Glyceraldehyde 3-phosphate <=> D-Erythrose 4-phosphate + D-Xylulose 5-phosphate (R01067, EC 2.2.1.1). Catalysed by transketolase: tktA (BT_2422).
2) D-Erythrose 4-phosphate + D-Fructose 6-phosphate <=> Sedoheptulose 7-phosphate + D-Glyceraldehyde 3-phosphate. Sedoheptulose 7-phosphate + D-Glyceraldehyde 3-phosphate <=> D-Erythrose 4-phosphate + D-Fructose 6-phosphate (R08575, EC 2.2.1.2). Catalysed by transaldolase: talC (BT_2476).
3) Sedoheptulose 7-phosphate + D-Glyceraldehyde 3-phosphate <=> D-Ribose 5-phosphate + D-Xylulose 5-phosphate (R01641, EC 2.2.1.1). Catalysed by transketolase: tktA.
4) D-Xylulose 5-phosphate <=> D-Ribulose 5-phosphate. D-Ribulose 5-phosphate <=> D-Xylulose 5-phosphate (R01529, EC 5.1.3.1). Catalysed by ribulose-phosphate 3-epimerase: rpe (BT_1347).
5) D-Ribulose 5-phosphate <=> D-Ribose 5-phosphate. D-Ribose 5-phosphate <=> D-Ribulose 5-phosphate (R01056, EC 5.3.1.6). Catalysed by ribose 5-phosphate isomerase A: rpiA (BT_0933).

[Entner-Doudoroff pathway, glucose-6P => glyceraldehyde-3P + pyruvate (module M00008, complete in this genome)]
1) beta-D-Glucose 6-phosphate <=> D-Glucono-1,5-lactone 6-phosphate. beta-D-Glucose 6-phosphate + NADP+ <=> D-Glucono-1,5-lactone 6-phosphate + NADPH + H+ (R02736, EC 1.1.1.363, 1.1.1.49). Catalysed by glucose-6-phosphate 1-dehydrogenase: zwf (BT_0599).
2) D-Glucono-1,5-lactone 6-phosphate <=> 6-Phospho-D-gluconate. D-Glucono-1,5-lactone 6-phosphate + H2O <=> 6-Phospho-D-gluconate (R02035, EC 3.1.1.31). Catalysed by 6-phosphogluconolactonase: pgl (BT_0600).
3) 6-Phospho-D-gluconate <=> 2-Dehydro-3-deoxy-6-phospho-D-gluconate. 6-Phospho-D-gluconate <=> 2-Dehydro-3-deoxy-6-phospho-D-gluconate + H2O (R02036, EC 4.2.1.12). Catalysed by phosphogluconate dehydratase: edd (BT_0601).
4) 2-Dehydro-3-deoxy-6-phospho-D-gluconate <=> D-Glyceraldehyde 3-phosphate + Pyruvate (R05605, EC 4.1.2.14). Catalysed by 2-dehydro-3-deoxyphosphogluconate aldolase / (4S)-4-hydroxy-2-oxoglutarate aldolase: eda (BT_1752).

[CAM (Crassulacean acid metabolism), light (module M00169, complete in this genome)]
1) (S)-Malate <=> Pyruvate + CO2. (S)-Malate + NADP+ <=> Pyruvate + CO2 + NADPH + H+ (R00216, EC 1.1.1.40). Catalysed by malate dehydrogenase (oxaloacetate-decarboxylating)(NADP+): maeB1 (BT_0109), maeB2 (BT_1325).
2) Pyruvate <=> Phosphoenolpyruvate. ATP + Pyruvate + Orthophosphate <=> AMP + Phosphoenolpyruvate + Diphosphate (R00206, EC 2.7.9.1). Catalysed by pyruvate, orthophosphate dikinase: ppdK (BT_0673).

[Reductive pentose phosphate cycle (Calvin cycle) (module M00165, partly present)]
1) CO2 + D-Ribulose 1,5-bisphosphate <=> 3-Phospho-D-glycerate. Reaction R00024. No gene is listed for this step.
2) 3-Phospho-D-glycerate <=> 3-Phospho-D-glyceroyl phosphate. ATP + 3-Phospho-D-glycerate <=> ADP + 3-Phospho-D-glyceroyl phosphate (R01512, EC 2.7.2.3). Catalysed by phosphoglycerate kinase: pgk (BT_2417).
3) 3-Phospho-D-glyceroyl phosphate <=> D-Glyceraldehyde 3-phosphate. D-Glyceraldehyde 3-phosphate + Orthophosphate + NAD+ <=> 3-Phospho-D-glyceroyl phosphate + NADH + H+ (R01061, EC 1.2.1.12). Catalysed by glyceraldehyde 3-phosphate dehydrogenase (phosphorylating): gapA (BT_2420).
4) D-Glyceraldehyde 3-phosphate <=> Glycerone phosphate (R01015, EC 5.3.1.1). Catalysed by triosephosphate isomerase (TIM): tpiA (BT_0852).
5) D-Glyceraldehyde 3-phosphate + Glycerone phosphate <=> D-Fructose 1,6-bisphosphate. D-Fructose 1,6-bisphosphate <=> Glycerone phosphate + D-Glyceraldehyde 3-phosphate (R01068, EC 4.1.2.13). Catalysed by fructose-bisphosphate aldolase, class I: fbaB (BT_2416).
6) D-Fructose 1,6-bisphosphate <=> D-Fructose 6-phosphate. D-Fructose 1,6-bisphosphate + H2O <=> D-Fructose 6-phosphate + Orthophosphate (R00762, EC 3.1.3.11). Catalysed by fructose-1,6-bisphosphatase II / sedoheptulose-1,7-bisphosphatase: glpX (BT_1378).
7) D-Fructose 6-phosphate + D-Glyceraldehyde 3-phosphate <=> D-Erythrose 4-phosphate + D-Xylulose 5-phosphate. Reaction R01067 (tktA), as in step 1 of module M00007.
8) D-Erythrose 4-phosphate + Glycerone phosphate <=> Sedoheptulose 1,7-bisphosphate. Sedoheptulose 1,7-bisphosphate <=> Glycerone phosphate + D-Erythrose 4-phosphate (R01829, EC 4.1.2.13). Catalysed by fructose-bisphosphate aldolase, class I: fbaB.
9) From the product of step 7: D-Erythrose 4-phosphate + D-Fructose 6-phosphate <=> Sedoheptulose 7-phosphate + D-Glyceraldehyde 3-phosphate. Reaction R08575 (talC), as in step 2 of module M00007.
10) From the product of step 8: Sedoheptulose 1,7-bisphosphate <=> Sedoheptulose 7-phosphate. Sedoheptulose 1,7-bisphosphate + H2O <=> Sedoheptulose 7-phosphate + Orthophosphate (R01845, EC 3.1.3.11, 3.1.3.37). Catalysed by fructose-1,6-bisphosphatase II / sedoheptulose-1,7-bisphosphatase: glpX.
11) Sedoheptulose 7-phosphate + D-Glyceraldehyde 3-phosphate <=> D-Ribose 5-phosphate + D-Xylulose 5-phosphate. Reaction R01641 (tktA), as in step 3 of module M00007.
12) D-Ribose 5-phosphate <=> D-Ribulose 5-phosphate. Reaction R01056 (rpiA), as in step 5 of module M00007.
13) From the product of step 11: D-Xylulose 5-phosphate <=> D-Ribulose 5-phosphate. Reaction R01529 (rpe), as in step 4 of module M00007.
14) D-Ribulose 5-phosphate <=> D-Ribulose 1,5-bisphosphate. Reaction R01523. No gene is listed for this step.

[Pentose phosphate pathway (Pentose phosphate cycle) (module M00004, partly present)]
1) beta-D-Glucose 6-phosphate <=> D-Glucono-1,5-lactone 6-phosphate. Reaction R02736 (zwf), as in step 1 of module M00008. Alternatively: beta-D-Glucose 6-phosphate + NAD+ <=> D-Glucono-1,5-lactone 6-phosphate + NADH + H+ (R10907, EC 1.1.1.363). Catalysed by glucose-6-phosphate 1-dehydrogenase: zwf.
2) D-Glucono-1,5-lactone 6-phosphate <=> 6-Phospho-D-gluconate. Reaction R02035 (pgl), as in step 2 of module M00008.
3) 6-Phospho-D-gluconate <=> D-Ribulose 5-phosphate. Reaction R01528 or R10221. No gene is listed for this step.
4) D-Ribulose 5-phosphate <=> D-Xylulose 5-phosphate. Reaction R01529 (rpe), as in step 4 of module M00007.
5) From the product of step 3: D-Ribulose 5-phosphate <=> D-Ribose 5-phosphate. Reaction R01056 (rpiA), as in step 5 of module M00007.
6) D-Ribose 5-phosphate + D-Xylulose 5-phosphate <=> Sedoheptulose 7-phosphate + D-Glyceraldehyde 3-phosphate. Reaction R01641 (tktA), as in step 3 of module M00007.
7) Sedoheptulose 7-phosphate + D-Glyceraldehyde 3-phosphate <=> D-Erythrose 4-phosphate + D-Fructose 6-phosphate. Reaction R08575 (talC), as in step 2 of module M00007.
8) D-Erythrose 4-phosphate + D-Xylulose 5-phosphate <=> D-Fructose 6-phosphate + D-Glyceraldehyde 3-phosphate. Reaction R01067 (tktA), as in step 1 of module M00007.
9) D-Fructose 6-phosphate <=> alpha-D-Glucose 6-phosphate. alpha-D-Glucose 6-phosphate <=> D-Fructose 6-phosphate (R13199, EC 5.3.1.9). Catalysed by glucose-6-phosphate isomerase: pgi (BT_0150).
10) alpha-D-Glucose 6-phosphate <=> beta-D-Glucose 6-phosphate (R02739, EC 5.3.1.9). Catalysed by glucose-6-phosphate isomerase: pgi.

[Reductive citrate cycle (Arnon-Buchanan cycle) (module M00173, partly present)]
1) Acetyl-CoA <=> Pyruvate. Reaction R01196 or R10866. No gene is listed for this step.
2) Pyruvate <=> Phosphoenolpyruvate. Reaction R00206 (ppdK), as in step 2 of module M00169.
3) Phosphoenolpyruvate <=> Oxaloacetate. Reaction R00345. No gene is listed for this step.
4) Oxaloacetate <=> (S)-Malate. (S)-Malate + NAD+ <=> Oxaloacetate + NADH + H+ (R00342, EC 1.1.1.37). Catalysed by malate dehydrogenase: mdh (BT_2679).
5) (S)-Malate <=> Fumarate. (S)-Malate <=> Fumarate + H2O (R01082, EC 4.2.1.2). Catalysed by fumarate hydratase, class II: fumC (BT_2246).
6) Fumarate <=> Succinate. Quinone + Succinate <=> Hydroquinone + Fumarate (R02164, EC 1.3.5.1). Catalysed by succinate dehydrogenase flavoprotein subunit: sdhA (BT_2543); succinate dehydrogenase iron-sulfur subunit: sdhB (BT_2542); succinate dehydrogenase cytochrome b subunit: sdhC (BT_2545); succinate dehydrogenase membrane anchor subunit: sdhD (BT_2544).
7) Succinate <=> Succinyl-CoA. ATP + Succinate + CoA <=> ADP + Orthophosphate + Succinyl-CoA (R00405, EC 6.2.1.5). Catalysed by succinyl-CoA synthetase alpha subunit: sucD (BT_2677); succinyl-CoA synthetase beta subunit: sucC (BT_2678).
8) Succinyl-CoA <=> 2-Oxoglutarate. Reaction R01197. No gene is listed for this step.
9) 2-Oxoglutarate <=> Isocitrate. Isocitrate + NADP+ <=> 2-Oxoglutarate + CO2 + NADPH + H+ (R00267, EC 1.1.1.42). Catalysed by isocitrate dehydrogenase: icdA (BT_1381), BT_2082.
10) Isocitrate <=> cis-Aconitate. Isocitrate <=> cis-Aconitate + H2O (R01900, EC 4.2.1.3). Catalysed by aconitate hydratase: acnA (BT_0126).
11) cis-Aconitate <=> Citrate. Citrate <=> cis-Aconitate + H2O (R01325, EC 4.2.1.3). Catalysed by aconitate hydratase: acnA.
12) Citrate <=> (3S)-Citryl-CoA. Reaction R01322. No gene is listed for this step.
13) (3S)-Citryl-CoA <=> Oxaloacetate + Acetyl-CoA. Reaction R00354. No gene is listed for this step.

[Further reactions]
Acetyl-CoA <=> Malonyl-CoA. ATP + Acetyl-CoA + HCO3- <=> ADP + Orthophosphate + Malonyl-CoA (R00742, EC 6.4.1.2). Catalysed by acetyl-CoA carboxylase, biotin carboxylase subunit: accC (BT_1123); acetyl-CoA carboxylase carboxyl transferase subunit alpha: accA (BT_2658); acetyl-CoA carboxylase carboxyl transferase subunit beta: accD (BT_0035); acetyl-CoA carboxylase biotin carboxyl carrier protein: accB (BT_1124).
4-Hydroxy-2-oxopentanoate <=> Pyruvate + Acetaldehyde. Acetaldehyde + Pyruvate <=> 4-Hydroxy-2-oxopentanoate (R00750, EC 4.1.3.39). Catalysed by 4-hydroxy 2-oxovalerate aldolase: BT_2080.
Oxaloacetate + Acetyl-CoA <=> Citrate. Citrate + CoA <=> Acetyl-CoA + H2O + Oxaloacetate (R00351, EC 2.3.3.1). Catalysed by citrate synthase: gltA (BT_0930).
Isocitrate <=> Oxalosuccinate. Isocitrate + NADP+ <=> Oxalosuccinate + NADPH + H+ (R01899, EC 1.1.1.42). Catalysed by isocitrate dehydrogenase: icdA, BT_2082.
Oxalosuccinate <=> 2-Oxoglutarate. Oxalosuccinate <=> 2-Oxoglutarate + CO2 (R00268, EC 1.1.1.42). Catalysed by isocitrate dehydrogenase: icdA, BT_2082.
Glycine <=> L-Serine. 5,10-Methylenetetrahydrofolate + Glycine + H2O <=> Tetrahydrofolate + L-Serine (R00945, EC 2.1.2.1). Catalysed by glycine hydroxymethyltransferase: glyA (BT_1318).
2-Phospho-D-glycerate <=> Phosphoenolpyruvate. 2-Phospho-D-glycerate <=> Phosphoenolpyruvate + H2O (R00658, EC 4.2.1.11). Catalysed by enolase 1/2/3: eno (BT_0856).
Acetate <=> Acetyl-CoA. ATP + Acetate + CoA <=> AMP + Diphosphate + Acetyl-CoA (R00235, EC 6.2.1.1). Catalysed by acetyl-CoA synthetase: acs (BT_2482).
Formate + Tetrahydrofolate <=> 10-Formyltetrahydrofolate. Tetrahydrofolate + Formate + ATP <=> ADP + Orthophosphate + 10-Formyltetrahydrofolate (R00943, EC 6.3.4.3). Catalysed by formate--tetrahydrofolate ligase: fhs (BT_0147).
10-Formyltetrahydrofolate <=> 5,10-Methenyltetrahydrofolate. 5,10-Methenyltetrahydrofolate + H2O <=> 10-Formyltetrahydrofolate + H+ (R01655, EC 3.5.4.9). Catalysed by methylenetetrahydrofolate dehydrogenase (NADP+) / methenyltetrahydrofolate cyclohydrolase: folD (BT_0602).
5,10-Methenyltetrahydrofolate <=> 5,10-Methylenetetrahydrofolate. 5,10-Methylenetetrahydrofolate + NADP+ <=> 5,10-Methenyltetrahydrofolate + NADPH (R01220, EC 1.5.1.5). Catalysed by methylenetetrahydrofolate dehydrogenase (NADP+) / methenyltetrahydrofolate cyclohydrolase: folD.
(2R)-3-Sulfolactate <=> 3-Sulfopyruvate. (2R)-3-Sulfolactate + NAD+ <=> 3-Sulfopyruvate + NADH + H+ (R07136, EC 1.1.1.37). Catalysed by malate dehydrogenase: mdh.
L-Aspartate <=> 4-Phospho-L-aspartate. ATP + L-Aspartate <=> ADP + 4-Phospho-L-aspartate (R00480, EC 2.7.2.4). Catalysed by aspartate kinase: lysC (BT_0613).
4-Phospho-L-aspartate <=> L-Aspartate 4-semialdehyde. L-Aspartate 4-semialdehyde + Orthophosphate + NADP+ <=> 4-Phospho-L-aspartate + NADPH + H+ (R02291, EC 1.2.1.11). Catalysed by aspartate-semialdehyde dehydrogenase: asd (BT_1768).
(Z)-But-2-ene-1,2,3-tricarboxylate <=> (2S,3R)-3-Hydroxybutane-1,2,3-tricarboxylate. (2S,3R)-3-Hydroxybutane-1,2,3-tricarboxylate <=> (Z)-But-2-ene-1,2,3-tricarboxylate + H2O (R04425, EC 4.2.1.99). Catalysed by aconitate hydratase A / 2-methylisocitrate dehydratase: acnA.
Acetaldehyde <=> Acetate. Acetaldehyde + NAD+ + H2O <=> Acetate + NADH + H+ (R00710, EC 1.2.1.3). Catalysed by aldehyde dehydrogenase (NAD+): aldA (BT_0571).
Pyruvate <=> Phosphoenolpyruvate. ATP + Pyruvate <=> ADP + Phosphoenolpyruvate (R00200, EC 2.7.1.40). Catalysed by pyruvate kinase: pykA (BT_2430).
Pyruvate <=> Acetyl-CoA. Pyruvate + CoA + NAD+ <=> Acetyl-CoA + CO2 + NADH + H+ (R00209, EC 1.2.1.104). Catalysed by pyruvate dehydrogenase E1 component subunit alpha: pdhA (BT_0861); pyruvate dehydrogenase E1 component subunit beta: pdhB (BT_0862); dihydrolipoyl dehydrogenase: lpdA1 (BT_0865), lpdA2 (BT_2674); pyruvate dehydrogenase E2 component (dihydrolipoyllysine-residue acetyltransferase): pdhC (BT_0863).
L-Glutamate <=> 2-Oxoglutarate. L-Glutamate + NAD+ + H2O <=> 2-Oxoglutarate + Ammonia + NADH + H+ (R00243, EC 1.4.1.2). Catalysed by glutamate dehydrogenase: BT_2578.
2-Oxoglutarate <=> Succinyl-CoA. 2-Oxoglutarate + CoA + NAD+ <=> Succinyl-CoA + CO2 + NADH + H+ (R08549, EC 1.2.1.105). Catalysed by 2-oxoglutarate dehydrogenase E1 component: sucA (BT_2676); dihydrolipoyl dehydrogenase: lpdA1, lpdA2; 2-oxoglutarate dehydrogenase E2 component (dihydrolipoamide succinyltransferase): sucB (BT_2675).
L-Glutamate <=> L-Glutamyl-tRNA(Glu). tRNA(Glu) + L-Glutamate + ATP <=> L-Glutamyl-tRNA(Glu) + Diphosphate + AMP (R05578, EC 6.1.1.17). Catalysed by glutamyl-tRNA synthetase: gltX1 (BT_0931), gltX2 (BT_0938).
3-Phospho-D-glycerate <=> 3-Phosphonooxypyruvate. 3-Phospho-D-glycerate + NAD+ <=> 3-Phosphonooxypyruvate + NADH + H+ (R01513, EC 1.1.1.95). Catalysed by D-3-phosphoglycerate dehydrogenase / 2-oxoglutarate reductase: BT_1554.
D-Ribose 5-phosphate <=> 5-Phospho-alpha-D-ribose 1-diphosphate. ATP + D-Ribose 5-phosphate <=> AMP + 5-Phospho-alpha-D-ribose 1-diphosphate (R01049, EC 2.7.6.1). Catalysed by ribose-phosphate pyrophosphokinase: prsA (BT_0728).
L-Serine <=> 5,10-Methylenetetrahydromethanopterin. L-Serine + 5,6,7,8-Tetrahydromethanopterin <=> 5,10-Methylenetetrahydromethanopterin + Glycine + H2O (R09099, EC 2.1.2.1). Catalysed by glycine hydroxymethyltransferase: glyA.
2-Phospho-D-glycerate <=> 3-Phospho-D-glycerate (R01518, EC 5.4.2.11). Catalysed by 2,3-bisphosphoglycerate-dependent phosphoglycerate mutase: gpmA (BT_1894).
alpha-D-Glucose 6-phosphate <=> beta-D-Fructose 6-phosphate (R02740, EC 5.3.1.9). Catalysed by glucose-6-phosphate isomerase: pgi.
L-Aspartate 4-semialdehyde <=> (2S,4S)-4-Hydroxy-2,3,4,5-tetrahydrodipicolinate. L-Aspartate 4-semialdehyde + Pyruvate <=> (2S,4S)-4-Hydroxy-2,3,4,5-tetrahydrodipicolinate + H2O (R10147, EC 4.3.3.7). Catalysed by 4-hydroxy-tetrahydrodipicolinate synthase: BT_0777.
Ammonia <=> L-Glutamine. ATP + L-Glutamate + Ammonia <=> ADP + Orthophosphate + L-Glutamine (R00253, EC 6.3.1.2). Catalysed by glutamine synthetase: BT_0597, glnA (BT_1441).
D-Glucose 1-phosphate <=> UDP-glucose. UTP + D-Glucose 1-phosphate <=> Diphosphate + UDP-glucose (R00289, EC 2.7.7.9). Catalysed by UTP--glucose-1-phosphate uridylyltransferase: galU (BT_0193).
Ethanol <=> Acetaldehyde. Ethanol + NAD+ <=> Acetaldehyde + NADH + H+ (R00754, EC 1.1.1.1). Catalysed by alcohol dehydrogenase: adh (BT_1329).
D-Fructose 1-phosphate <=> Glycerone phosphate. D-Fructose 1-phosphate <=> Glycerone phosphate + D-Glyceraldehyde (R02568, EC 4.1.2.13). Catalysed by fructose-bisphosphate aldolase, class I: fbaB.
D-Glucose 1-phosphate <=> alpha-D-Glucose 6-phosphate (R00959, EC 5.4.2.2). Catalysed by phosphoglucomutase: pgm (BT_1724).
Pyridoxamine <=> Pyridoxal. Pyridoxamine + H2O + Oxygen <=> Pyridoxal + Ammonia + Hydrogen peroxide (R01710, EC 1.4.3.5). Catalysed by pyridoxamine 5'-phosphate oxidase: pdxH (BT_0642).
Pyridoxine <=> Pyridoxal. Pyridoxine + Oxygen <=> Pyridoxal + Hydrogen peroxide (R01711, EC 1.4.3.5). Catalysed by pyridoxamine 5'-phosphate oxidase: pdxH.
L-Homoserine <=> O-Phospho-L-homoserine. ATP + L-Homoserine <=> ADP + O-Phospho-L-homoserine (R01771, EC 2.7.1.39). Catalysed by homoserine kinase type II: thrB (BT_0656).
O-Phospho-L-homoserine <=> L-Threonine. O-Phospho-L-homoserine + H2O <=> L-Threonine + Orthophosphate (R01466, EC 4.2.3.1). Catalysed by threonine synthase: thrC (BT_0663).
L-Homoserine <=> L-Aspartate 4-semialdehyde. L-Homoserine + NAD+ <=> L-Aspartate 4-semialdehyde + NADH + H+ (R01773, EC 1.1.1.3). Catalysed by homoserine dehydrogenase: hom (BT_1379).
L-Homoserine <=> L-Aspartate 4-semialdehyde. L-Homoserine + NADP+ <=> L-Aspartate 4-semialdehyde + NADPH + H+ (R01775, EC 1.1.1.3). Catalysed by homoserine dehydrogenase: hom.
N-Succinyl-LL-2,6-diaminoheptanedioate <=> LL-2,6-Diaminoheptanedioate. N-Succinyl-LL-2,6-diaminoheptanedioate + H2O <=> Succinate + LL-2,6-Diaminoheptanedioate (R02734, EC 3.5.1.18). Catalysed by succinyl-diaminopimelate desuccinylase: dapE (BT_0051).
LL-2,6-Diaminoheptanedioate <=> meso-2,6-Diaminoheptanedioate (R02735, EC 5.1.1.7). Catalysed by diaminopimelate epimerase: dapF (BT_2682).
meso-2,6-Diaminoheptanedioate <=> L-Lysine. meso-2,6-Diaminoheptanedioate <=> L-Lysine + CO2 (R00451, EC 4.1.1.20). Catalysed by diaminopimelate decarboxylase: lysA (BT_2591).
O-Phospho-L-serine <=> 3-Phosphonooxypyruvate. O-Phospho-L-serine + 2-Oxoglutarate <=> 3-Phosphonooxypyruvate + L-Glutamate (R04173, EC 2.6.1.52). Catalysed by phosphoserine aminotransferase: serC (BT_0565).
2,3,4,5-Tetrahydrodipicolinate <=> (2S,4S)-4-Hydroxy-2,3,4,5-tetrahydrodipicolinate. 2,3,4,5-Tetrahydrodipicolinate + NAD+ + H2O <=> (2S,4S)-4-Hydroxy-2,3,4,5-tetrahydrodipicolinate + NADH + H+ (R04198, EC 1.17.1.8). Catalysed by 4-hydroxy-tetrahydrodipicolinate reductase: dapB (BT_1893).
2,3,4,5-Tetrahydrodipicolinate <=> (2S,4S)-4-Hydroxy-2,3,4,5-tetrahydrodipicolinate. 2,3,4,5-Tetrahydrodipicolinate + NADP+ + H2O <=> (2S,4S)-4-Hydroxy-2,3,4,5-tetrahydrodipicolinate + NADPH + H+ (R04199, EC 1.17.1.8). Catalysed by 4-hydroxy-tetrahydrodipicolinate reductase: dapB.
2,3,4,5-Tetrahydrodipicolinate <=> N-Succinyl-2-L-amino-6-oxoheptanedioate. Succinyl-CoA + 2,3,4,5-Tetrahydrodipicolinate + H2O <=> CoA + N-Succinyl-2-L-amino-6-oxoheptanedioate (R04365, EC 2.3.1.117). Catalysed by 2,3,4,5-tetrahydropyridine-2,6-dicarboxylate N-succinyltransferase: dapD (BT_0075).
N-Succinyl-LL-2,6-diaminoheptanedioate <=> N-Succinyl-2-L-amino-6-oxoheptanedioate. N-Succinyl-LL-2,6-diaminoheptanedioate + 2-Oxoglutarate <=> N-Succinyl-2-L-amino-6-oxoheptanedioate + L-Glutamate (R04475, EC 2.6.1.17). Catalysed by acetylornithine/N-succinyldiaminopimelate aminotransferase: argD (BT_0115).
Chloroacetaldehyde <=> Chloroacetic acid. Chloroacetaldehyde + NAD+ + H2O <=> Chloroacetic acid + NADH + H+ (R05286, EC 1.2.1.3). Catalysed by aldehyde dehydrogenase (NAD+): aldA.
trans-3-Chloro-2-propene-1-ol <=> trans-3-Chloroallyl aldehyde. trans-3-Chloro-2-propene-1-ol + NAD+ <=> trans-3-Chloroallyl aldehyde + NADH + H+ (R05233, EC 1.1.1.1). Catalysed by alcohol dehydrogenase: adh.
trans-3-Chloroallyl aldehyde <=> trans-3-Chloroacrylic acid. trans-3-Chloroallyl aldehyde + H2O <=> trans-3-Chloroacrylic acid + 2 H+ (R05237, EC 1.2.1.3). Catalysed by aldehyde dehydrogenase (NAD+): aldA.
cis-3-Chloro-2-propene-1-ol <=> cis-3-Chloroallyl aldehyde. cis-3-Chloro-2-propene-1-ol + NAD+ <=> cis-3-Chloroallyl aldehyde + NADH + H+ (R05234, EC 1.1.1.1). Catalysed by alcohol dehydrogenase: adh.
cis-3-Chloroallyl aldehyde <=> cis-3-Chloroacrylic acid. cis-3-Chloroallyl aldehyde + H2O <=> cis-3-Chloroacrylic acid + 2 H+ (R05238, EC 1.2.1.3). Catalysed by aldehyde dehydrogenase (NAD+): aldA.
1-Hydroxymethylnaphthalene <=> 1-Naphthaldehyde. 1-Hydroxymethylnaphthalene + NAD+ <=> 1-Naphthaldehyde + NADH + H+ (R06917, EC 1.1.1.1). Catalysed by alcohol dehydrogenase: adh.
(2-Naphthyl)methanol <=> 2-Naphthaldehyde. (2-Naphthyl)methanol + NAD+ <=> 2-Naphthaldehyde + NADH + H+ (R06927, EC 1.1.1.1). Catalysed by alcohol dehydrogenase: adh.
4-Nitrobenzoate <=> 4-Hydroxylaminobenzoate. 4-Nitrobenzoate + 2 NADPH + 2 H+ <=> 4-Hydroxylaminobenzoate + 2 NADP+ + H2O (R13557, EC 1.7.1.-). Catalysed by 4-nitrobenzoate reductase: pnbA (BT_0899).

[Modules complete in this genome]
Pentose phosphate pathway, non-oxidative phase, fructose-6P => ribose-5P (M00007)
Entner-Doudoroff pathway, glucose-6P => glyceraldehyde-3P + pyruvate (M00008)
CAM (Crassulacean acid metabolism), light (M00169)

[Related pathways]
Glycolysis / Gluconeogenesis; Citrate cycle (TCA cycle); Pentose phosphate pathway; Fructose and mannose metabolism; Purine metabolism; Glycine, serine and threonine metabolism; Lysine biosynthesis; Lysine degradation; Tyrosine metabolism; Phenylalanine metabolism; Inositol phosphate metabolism; Pyruvate metabolism; Chloroalkane and chloroalkene degradation; Naphthalene degradation; Glyoxylate and dicarboxylate metabolism; Methane metabolism; Carbon fixation by Calvin cycle; Other carbon fixation pathways; Vitamin B6 metabolism; Nicotinate and nicotinamide metabolism; Nitrogen metabolism
